2014_5_15_model (marichards/methanococcus): Streptomycin biosynthesis
Organism: an organism or community that the file does not name
4 reactions and 2 genes.
The model file names no subsystems; reactions are grouped by the subsystem or pathway that their identifiers have in BiGG, VMH, KEGG or MetaCyc, so a group may be only a fragment of its pathway.

1. dTTP:alpha-D-glucose-1-phosphate thymidylyltransferase (rxn01675_c0), EC 2.7.7.24
   TTP + Glucose-1-phosphate => PPi + dTDPglucose  (cytosol)
   Genes: mmp1076

2. dTDPglucose 4,6-hydro-lyase (rxn01997_c0), EC 4.2.1.46
   dTDPglucose => H2O + dTDP-4-oxo-6-deoxy-D-glucose  (cytosol)
   Genes: mmp1090

3. dTDP-4-dehydro-6-deoxy-D-glucose 3,5-epimerase (rxn02000_c0), EC 5.1.3.13
   dTDP-4-oxo-6-deoxy-D-glucose => dTDP-4-oxo-L-rhamnose  (cytosol)

4. dTDP-6-deoxy-L-mannose:NADP+ 4-oxidoreductase (rxn02003_c0), EC 1.1.1.133
   H + NADPH + dTDP-4-oxo-L-rhamnose => NADP + dTDP-rhamnose  (cytosol)

Genes: mmp1076, mmp1090